KBase model GCF_000009925.1: Thiamine metabolism
Organism: Bacteroides fragilis YCH46
7 reactions and 7 genes.
The model file names no subsystems; reactions are grouped by the subsystem or pathway that their identifiers have in BiGG, VMH, KEGG or MetaCyc, so a group may be only a fragment of its pathway.

- ATP + Toxopyrimidine ⇌ ADP + H+ + 4-Amino-5-phosphomethyl-2-methylpyrimidine in the cytosol. ATP:4-amino-5-hydroxymethyl-2-methylpyrimidine 5-phosphotransferase (EC 2.7.1.49), encoded by BF2259.
- ATP + H+ + 4-Amino-5-phosphomethyl-2-methylpyrimidine ⇌ ADP + 4-Amino-2-methyl-5-diphosphomethylpyrimidine in the cytosol. ATP:4-amino-2-methyl-5-phosphomethylpyrimidine phosphotransferase (EC 2.7.4.7), encoded by BF2259.
- 4-Methyl-5--2-phosphoethyl-thiazole + 4-Amino-2-methyl-5-diphosphomethylpyrimidine ⇌ PPi + Thiamine phosphate in the cytosol. 2-methyl-4-amino-5-hydroxymethylpyrimidine-diphosphate:4-methyl-5-(2-phosphoethyl)-thiazole 2-methyl-4-aminopyridine-5-methenyltransferase (EC 2.5.1.3), encoded by BF2529.
- ATP + H+ + Thiamine phosphate ⇌ ADP + TPP in the cytosol. ATP:thiamin-phosphate phosphotransferase (EC 2.7.4.16), encoded by BF3454.
- ATP + Thiamin ⇌ AMP + TPP + H+ in the cytosol. ATP:thiamine diphosphotransferase (EC 2.7.6.2), encoded by BF0613.
- Pyruvate + H+ + Glyceraldehyde3-phosphate → CO2 + 1-deoxy-D-xylulose5-phosphate in the cytosol. 1-Deoxy-D-xylulose-5-phosphate pyruvate-lyase (carboxylating) (EC 2.2.1.7), encoded by BF4306 and BF0873.
- ATP + 4-Methyl-5--2-hydroxyethyl-thiazole ⇌ ADP + H+ + 4-Methyl-5--2-phosphoethyl-thiazole in the cytosol. ATP:4-methyl-5-(2-hydroxyethyl)-thiazole 2-phosphotransferase (EC 2.7.1.50), encoded by BF2679.